One subsystem of EMBL GEMs Polyangium brachysporum DSM 7029, a genome-scale metabolic model of Polyangium brachysporum DSM 7029: 176 reactions and 28 genes (part 1 of 2).
The model file names no subsystems; reactions are grouped by the subsystem or pathway that their identifiers have in BiGG, VMH, KEGG or MetaCyc, so a group may be only a fragment of its pathway.

- Dodecanoyl-ACP (n-C12:0ACP) + H+ + Phosphate -> Acyl carrier protein + Dodecanoly-phosphate (n-C12:0) in the cytosol. Acyl-(acyl carrier protein):phosphate acyltransferase (C12:0), encoded by WP_047196363.1 or (WP_047196359.1 and WP_047196363.1).
- Dodecanoly-phosphate (n-C12:0) + Glycerol 3-phosphate -> 1-dodecanoyl-sn-glycerol 3-phosphate + H+ + Phosphate in the cytosol. Acyl-phosphate:glycerol-3-phosphate acyltransferase (C12:0), encoded by WP_047195885.1.
- 1-dodecanoyl-sn-glycerol 3-phosphate + Dodecanoyl-ACP (n-C12:0ACP) -> Acyl carrier protein + 1,2-didodecanoyl-sn-glycerol 3-phosphate in the cytosol. 1-tetradecanoyl-sn-glycerol 3-phosphate O-acyltransferase (n-C12:0) (EC 2.3.1.51), encoded by WP_047193877.1 or WP_047195844.1 or WP_047196547.1 or WP_083438093.1.
- CTP + H+ + 1,2-didodecanoyl-sn-glycerol 3-phosphate -> CDP-1,2-didodecanoylglycerol + Diphosphate in the cytosol. CDP-diacylglycerol synthetase (n-C12:0) (EC 2.7.7.41), encoded by WP_047193876.1 or WP_047194742.1.
- CDP-1,2-didodecanoylglycerol + Glycerol 3-phosphate -> CMP + H+ + Phosphatidylglycerophosphate (didodecanoyl, n-C12:0) in the cytosol. Phosphatidylglycerol synthase (n-C12:0) (EC 2.7.8.5), encoded by WP_047194539.1.
- H2O + Phosphatidylglycerophosphate (didodecanoyl, n-C12:0) -> Phosphatidylglycerol (didodecanoyl, n-C12:0) + Phosphate in the cytosol. Phosphatidylglycerol phosphate phosphatase (n-C14:0) (EC 3.1.3.27), encoded by WP_047193195.1.
- CDP-1,2-didodecanoylglycerol + L-Serine -> CMP + H+ + Phosphatidylserine (didodecanoyl, n-C12:0) in the cytosol. Phosphatidylserine syntase (n-C12:0) (EC 2.7.8.8), encoded by WP_047194353.1.
- H+ + Phosphatidylserine (didodecanoyl, n-C12:0) -> CO2 + Phosphatidylethanolamine (didodecanoyl, n-C12:0) in the cytosol. Phosphatidylserine decarboxylase (n-C12:0) (EC 4.1.1.65), encoded by WP_047193533.1.
- Dodecanoly-phosphate (n-C12:0) + H2O -> Dodecanoate (n-C12:0) + 2 H+ + Phosphate in the cytosol. Acylphosphatase (C12:0), encoded by WP_047197113.1.
- 2-Acyl-sn-glycero-3-phosphoethanolamine (n-C12:0) + ATP + Dodecanoate (n-C12:0) -> AMP + Phosphatidylethanolamine (didodecanoyl, n-C12:0) + Diphosphate in the cytosol. 2-acyl-glycerophospho-ethanolamine acyltransferase (n-C12:0), encoded by WP_047197103.1.
- 2-Acyl-sn-glycero-3-phosphoglycerol (n-C12:0) + ATP + Dodecanoate (n-C12:0) -> AMP + Phosphatidylglycerol (didodecanoyl, n-C12:0) + Diphosphate in the cytosol. 2-acyl-glycerophospho-glycerol acyltransferase (n-C12:0), encoded by WP_047197103.1.
- H+ + Myristoyl-ACP (n-C14:0ACP) + Phosphate -> Acyl carrier protein + Tetradecanoyl-phosphate (n-C14:0) in the cytosol. Acyl-(acyl carrier protein):phosphate acyltransferase (C14:0), encoded by WP_047196363.1 or (WP_047196359.1 and WP_047196363.1).
- Glycerol 3-phosphate + Tetradecanoyl-phosphate (n-C14:0) -> 1-tetradecanoyl-sn-glycerol 3-phosphate + H+ + Phosphate in the cytosol. Acyl-phosphate:glycerol-3-phosphate acyltransferase (C14:0), encoded by WP_047195885.1.
- 1-tetradecanoyl-sn-glycerol 3-phosphate + Myristoyl-ACP (n-C14:0ACP) -> Acyl carrier protein + 1,2-ditetradecanoyl-sn-glycerol 3-phosphate in the cytosol. 1-tetradecanoyl-sn-glycerol 3-phosphate O-acyltransferase (n-C14:0) (EC 2.3.1.51), encoded by WP_047193877.1 or WP_047196547.1 or WP_083438093.1.
- CTP + H+ + 1,2-ditetradecanoyl-sn-glycerol 3-phosphate -> CDP-1,2-ditetradecanoylglycerol + Diphosphate in the cytosol. CDP-diacylglycerol synthetase (n-C14:0) (EC 2.7.7.41), encoded by WP_047193876.1.
- CDP-1,2-ditetradecanoylglycerol + Glycerol 3-phosphate -> CMP + H+ + Phosphatidylglycerophosphate (ditetradecanoyl, n-C14:0) in the cytosol. Phosphatidylglycerol synthase (n-C14:0), encoded by WP_047194539.1.
- CDP-1,2-ditetradecanoylglycerol + L-Serine -> CMP + H+ + Phosphatidylserine (ditetradecanoyl, n-C14:0) in the cytosol. Phosphatidylserine syntase (n-C14:0), no gene assigned.
- H+ + Phosphatidylserine (ditetradecanoyl, n-C14:0) -> CO2 + Phosphatidylethanolamine (ditetradecanoyl, n-C14:0) in the cytosol. Phosphatidylserine decarboxylase (n-C14:0), encoded by WP_047193533.1.
- H2O + Tetradecanoyl-phosphate (n-C14:0) -> 2 H+ + Phosphate + Tetradecanoate (n-C14:0) in the cytosol. Acylphosphatase (C14:0), encoded by WP_047197113.1.
- 2-Acyl-sn-glycero-3-phosphoethanolamine (n-C14:0) + ATP + Tetradecanoate (n-C14:0) -> AMP + Phosphatidylethanolamine (ditetradecanoyl, n-C14:0) + Diphosphate in the cytosol. 2-acyl-glycerophospho-ethanolamine acyltransferase (n-C14:0), encoded by WP_047197103.1.
- 2-Acyl-sn-glycero-3-phosphoglycerol (n-C14:0) + ATP + Tetradecanoate (n-C14:0) -> AMP + Phosphatidylglycerol (ditetradecanoyl, n-C14:0) + Diphosphate in the cytosol. 2-acyl-glycerophospho-glycerol acyltransferase (n-C14:0), encoded by WP_047197103.1.
- H+ + Phosphate + Cis-tetradec-7-enoyl-[acyl-carrier protein] (n-C14:1) -> Acyl carrier protein + Tetradecanoyl-phosphate (n-C14:1) in the cytosol. Acyl-(acyl carrier protein):phosphate acyltransferase (C14:1), encoded by WP_047196363.1 or (WP_047196359.1 and WP_047196363.1).
- Glycerol 3-phosphate + Tetradecanoyl-phosphate (n-C14:1) -> 1-tetradec-7-enoyl-sn-glycerol 3-phosphate + H+ + Phosphate in the cytosol. Acyl-phosphate:glycerol-3-phosphate acyltransferase (C14:1), encoded by WP_047195885.1.
- 1-tetradec-7-enoyl-sn-glycerol 3-phosphate + Cis-tetradec-7-enoyl-[acyl-carrier protein] (n-C14:1) -> Acyl carrier protein + 1,2-ditetradec-7-enoyl-sn-glycerol 3-phosphate in the cytosol. 1-tetradec-7-enoyl-sn-glycerol 3-phosphate O-acyltransferase (n-C14:1) (EC 2.3.1.51), encoded by WP_047193877.1 or WP_047196547.1 or WP_083438093.1.
- CTP + H+ + 1,2-ditetradec-7-enoyl-sn-glycerol 3-phosphate -> CDP-1,2-ditetradec-7-enoylglycerol + Diphosphate in the cytosol. CDP-diacylglycerol synthetase (n-C14:1) (EC 2.7.7.41), encoded by WP_047193876.1.
- CDP-1,2-ditetradec-7-enoylglycerol + Glycerol 3-phosphate -> CMP + H+ + Phosphatidylglycerophosphate (ditetradec-7-enoyl, n-C14:1) in the cytosol. Phosphatidylglycerol synthase (n-C14:1), encoded by WP_047194539.1.
- CDP-1,2-ditetradec-7-enoylglycerol + L-Serine -> CMP + H+ + Phosphatidylserine (ditetradec-7-enoyl, n-C14:1) in the cytosol. Phosphatidylserine syntase (n-C14:1), no gene assigned.
- H+ + Phosphatidylserine (ditetradec-7-enoyl, n-C14:1) -> CO2 + Phosphatidylethanolamine (ditetradec-7-enoyl, n-C14:1) in the cytosol. Phosphatidylserine decarboxylase (n-C14:1), encoded by WP_047193533.1.
- H2O + Tetradecanoyl-phosphate (n-C14:1) -> 2 H+ + Phosphate + Tetradecenoate (n-C14:1) in the cytosol. Acylphosphatase (C14:1), encoded by WP_047197113.1.
- 2-Acyl-sn-glycero-3-phosphoethanolamine (n-C14:1) + ATP + Tetradecenoate (n-C14:1) -> AMP + Phosphatidylethanolamine (ditetradec-7-enoyl, n-C14:1) + Diphosphate in the cytosol. 2-acyl-glycerophospho-ethanolamine acyltransferase (n-C14:1), encoded by WP_047197103.1.
- 2-Acyl-sn-glycero-3-phosphoglycerol (n-C14:1) + ATP + Tetradecenoate (n-C14:1) -> AMP + Phosphatidylglycerol (ditetradec-7-enoyl, n-C14:1) + Diphosphate in the cytosol. 2-acyl-glycerophospho-glycerol acyltransferase (n-C14:1), encoded by WP_047197103.1.
- H+ + Palmitoyl-ACP (n-C16:0ACP) + Phosphate -> Acyl carrier protein + Hexadecanoyl-phosphate (n-C16:0) in the cytosol. Acyl-(acyl carrier protein):phosphate acyltransferase (C16:0), encoded by WP_047196363.1 or (WP_047196359.1 and WP_047196363.1).
- Glycerol 3-phosphate + Hexadecanoyl-phosphate (n-C16:0) -> 1-hexadecanoyl-sn-glycerol 3-phosphate + H+ + Phosphate in the cytosol. Acyl-phosphate:glycerol-3-phosphate acyltransferase (C16:0), encoded by WP_047195885.1.
- 1-hexadecanoyl-sn-glycerol 3-phosphate + Palmitoyl-ACP (n-C16:0ACP) -> Acyl carrier protein + 1,2-dihexadecanoyl-sn-glycerol 3-phosphate in the cytosol. 1-hexadecanoyl-sn-glycerol 3-phosphate O-acyltransferase (n-C16:0) (EC 2.3.1.51), encoded by WP_047193877.1 or WP_047195822.1 or WP_047195844.1 or WP_047196547.1 or WP_083438093.1.
- CTP + H+ + 1,2-dihexadecanoyl-sn-glycerol 3-phosphate -> CDP-1,2-dihexadecanoylglycerol + Diphosphate in the cytosol. CDP-diacylglycerol synthetase (n-C16:0) (EC 2.7.7.41), encoded by WP_047193876.1 or WP_047194742.1.
- CDP-1,2-dihexadecanoylglycerol + Glycerol 3-phosphate -> CMP + H+ + Phosphatidylglycerophosphate (dihexadecanoyl, n-C16:0) in the cytosol. Phosphatidylglycerol synthase (n-C16:0) (EC 2.7.8.5), encoded by WP_047194539.1.
- H2O + Phosphatidylglycerophosphate (dihexadecanoyl, n-C16:0) -> Phosphatidylglycerol (dihexadecanoyl, n-C16:0) + Phosphate in the cytosol. Phosphatidylglycerol phosphate phosphatase (n-C16:0) (EC 3.1.3.27), encoded by WP_047193195.1.
- CDP-1,2-dihexadecanoylglycerol + L-Serine -> CMP + H+ + Phosphatidylserine (dihexadecanoyl, n-C16:0) in the cytosol. Phosphatidylserine syntase (n-C16:0) (EC 2.7.8.8), encoded by WP_047194353.1.
- H+ + Phosphatidylserine (dihexadecanoyl, n-C16:0) -> CO2 + Phosphatidylethanolamine (dihexadecanoyl, n-C16:0) in the cytosol. Phosphatidylserine decarboxylase (n-C16:0) (EC 4.1.1.65), encoded by WP_047193533.1.
- H2O + Hexadecanoyl-phosphate (n-C16:0) -> 2 H+ + Hexadecanoate (n-C16:0) + Phosphate in the cytosol. Acylphosphatase (C16:0), encoded by WP_047197113.1.
- 2-Acyl-sn-glycero-3-phosphoethanolamine (n-C16:0) + ATP + Hexadecanoate (n-C16:0) -> AMP + Phosphatidylethanolamine (dihexadecanoyl, n-C16:0) + Diphosphate in the cytosol. 2-acyl-glycerophospho-ethanolamine acyltransferase (n-C16:0) (EC 2.3.1.40), encoded by WP_047197103.1.
- 2-Acyl-sn-glycero-3-phosphoglycerol (n-C16:0) + ATP + Hexadecanoate (n-C16:0) -> AMP + Phosphatidylglycerol (dihexadecanoyl, n-C16:0) + Diphosphate in the cytosol. 2-acyl-glycerophospho-glycerol acyltransferase (n-C16:0), encoded by WP_047197103.1.
- H+ + Cis-hexadec-9-enoyl-[acyl-carrier protein] (n-C16:1) + Phosphate -> Acyl carrier protein + Hexadecanoyl-phosphate (n-C16:1) in the cytosol. Acyl-(acyl carrier protein):phosphate acyltransferase (C16:1), encoded by WP_047196363.1 or (WP_047196359.1 and WP_047196363.1).
- Glycerol 3-phosphate + Hexadecanoyl-phosphate (n-C16:1) -> 1-hexadec-9-enoyl-sn-glycerol 3-phosphate + H+ + Phosphate in the cytosol. Acyl-phosphate:glycerol-3-phosphate acyltransferase (C16:1), encoded by WP_047195885.1.
- 1-hexadec-9-enoyl-sn-glycerol 3-phosphate + Cis-hexadec-9-enoyl-[acyl-carrier protein] (n-C16:1) -> Acyl carrier protein + 1,2-dihexadec-9-enoyl-sn-glycerol 3-phosphate in the cytosol. 1-hexadec-7-enoyl-sn-glycerol 3-phosphate O-acyltransferase (n-C16:1) (EC 2.3.1.51), encoded by WP_047193877.1 or WP_047195844.1 or WP_047196547.1 or WP_083438093.1.
- CTP + H+ + 1,2-dihexadec-9-enoyl-sn-glycerol 3-phosphate -> CDP-1,2-dihexadec-9-enoylglycerol + Diphosphate in the cytosol. CDP-diacylglycerol synthetase (n-C16:1) (EC 2.7.7.41), encoded by WP_047193876.1 or WP_047194742.1.
- CDP-1,2-dihexadec-9-enoylglycerol + Glycerol 3-phosphate -> CMP + H+ + Phosphatidylglycerophosphate (dihexadec-9-enoyl, n-C16:1) in the cytosol. Phosphatidylglycerol synthase (n-C16:1) (EC 2.7.8.5), encoded by WP_047194539.1.
- H2O + Phosphatidylglycerophosphate (dihexadec-9-enoyl, n-C16:1) -> Phosphatidylglycerol (dihexadec-9-enoyl, n-C16:1) + Phosphate in the cytosol. Phosphatidylglycerol phosphate phosphatase (n-C16:1) (EC 3.1.3.27), encoded by WP_047193195.1.
- CDP-1,2-dihexadec-9-enoylglycerol + L-Serine -> CMP + H+ + Phosphatidylserine (dihexadec-9-enoyl, n-C16:1) in the cytosol. Phosphatidylserine syntase (n-C16:1) (EC 2.7.8.8), encoded by WP_047194353.1.
- H+ + Phosphatidylserine (dihexadec-9-enoyl, n-C16:1) -> CO2 + Phosphatidylethanolamine (dihexadec-9enoyl, n-C16:1) in the cytosol. Phosphatidylserine decarboxylase (n-C16:1) (EC 4.1.1.65), encoded by WP_047193533.1.
- H2O + Hexadecanoyl-phosphate (n-C16:1) -> 2 H+ + Hexadecenoate (n-C16:1) + Phosphate in the cytosol. Acylphosphatase (C16:1), encoded by WP_047197113.1.
- 2-Acyl-sn-glycero-3-phosphoethanolamine (n-C16:1) + ATP + Hexadecenoate (n-C16:1) -> AMP + Phosphatidylethanolamine (dihexadec-9enoyl, n-C16:1) + Diphosphate in the cytosol. 2-acyl-glycerophospho-ethanolamine acyltransferase (n-C16:1), encoded by WP_047197103.1.
- 2-Acyl-sn-glycero-3-phosphoglycerol (n-C16:1) + ATP + Hexadecenoate (n-C16:1) -> AMP + Phosphatidylglycerol (dihexadec-9-enoyl, n-C16:1) + Diphosphate in the cytosol. 2-acyl-glycerophospho-glycerol acyltransferase (n-C16:1), encoded by WP_047197103.1.
- H+ + Octadecanoyl-ACP (n-C18:0ACP) + Phosphate -> Acyl carrier protein + Octadecanoyl-phosphate (n-C18:0) in the cytosol. Acyl-(acyl carrier protein):phosphate acyltransferase (C18:0), encoded by WP_047196363.1 or (WP_047196359.1 and WP_047196363.1).
- Glycerol 3-phosphate + Octadecanoyl-phosphate (n-C18:0) -> 1-octadecanoyl-sn-glycerol 3-phosphate + H+ + Phosphate in the cytosol. Acyl-phosphate:glycerol-3-phosphate acyltransferase (C18:0), encoded by WP_047195885.1.
- 1-octadecanoyl-sn-glycerol 3-phosphate + Octadecanoyl-ACP (n-C18:0ACP) -> Acyl carrier protein + 1,2-dioctadecanoyl-sn-glycerol 3-phosphate in the cytosol. 1-octadecanoyl-sn-glycerol 3-phosphate O-acyltransferase (n-C18:0) (EC 2.3.1.51), encoded by WP_047193877.1 or WP_047195844.1 or WP_047196547.1 or WP_083438093.1.
- CTP + H+ + 1,2-dioctadecanoyl-sn-glycerol 3-phosphate -> CDP-1,2-dioctadecanoylglycerol + Diphosphate in the cytosol. CDP-diacylglycerol synthetase (n-C18:0) (EC 2.7.7.41), encoded by WP_047193876.1 or WP_047194742.1.
- CDP-1,2-dioctadecanoylglycerol + Glycerol 3-phosphate -> CMP + H+ + Phosphatidylglycerophosphate (dioctadecanoyl, n-C18:0) in the cytosol. Phosphatidylglycerol synthase (n-C18:0) (EC 2.7.8.5), encoded by WP_047194539.1.
- H2O + Phosphatidylglycerophosphate (dioctadecanoyl, n-C18:0) -> Phosphatidylglycerol (dioctadecanoyl, n-C18:0) + Phosphate in the cytosol. Phosphatidylglycerol phosphate phosphatase (n-C18:0) (EC 3.1.3.27), encoded by WP_047193195.1.
- CDP-1,2-dioctadecanoylglycerol + L-Serine -> CMP + H+ + Phosphatidylserine (dioctadecanoyl, n-C18:0) in the cytosol. Phosphatidylserine syntase (n-C18:0) (EC 2.7.8.8), encoded by WP_047194353.1.
- H+ + Phosphatidylserine (dioctadecanoyl, n-C18:0) -> CO2 + Phosphatidylethanolamine (dioctadecanoyl, n-C18:0) in the cytosol. Phosphatidylserine decarboxylase (n-C18:0) (EC 4.1.1.65), encoded by WP_047193533.1.
- H2O + Octadecanoyl-phosphate (n-C18:0) -> 2 H+ + Octadecanoate (n-C18:0) + Phosphate in the cytosol. Acylphosphatase (C18:0), encoded by WP_047197113.1.
- 2-Acyl-sn-glycero-3-phosphoethanolamine (n-C18:0) + ATP + Octadecanoate (n-C18:0) -> AMP + Phosphatidylethanolamine (dioctadecanoyl, n-C18:0) + Diphosphate in the cytosol. 2-acyl-glycerophospho-ethanolamine acyltransferase (n-C18:0) (EC 2.3.1.40), encoded by WP_047197103.1.
- 2-Acyl-sn-glycero-3-phosphoglycerol (n-C18:0) + ATP + Octadecanoate (n-C18:0) -> AMP + Phosphatidylglycerol (dioctadecanoyl, n-C18:0) + Diphosphate in the cytosol. 2-acyl-glycerophospho-glycerol acyltransferase (n-C18:0), encoded by WP_047197103.1.
- H+ + Cis-octadec-11-enoyl-[acyl-carrier protein] (n-C18:1) + Phosphate -> Acyl carrier protein + Octadecanoyl-phosphate (n-C18:1) in the cytosol. Acyl-(acyl carrier protein):phosphate acyltransferase (C18:1), encoded by WP_047196363.1 or (WP_047196359.1 and WP_047196363.1).
- Glycerol 3-phosphate + Octadecanoyl-phosphate (n-C18:1) -> 1-octadec-11-enoyl-sn-glycerol 3-phosphate + H+ + Phosphate in the cytosol. Acyl-phosphate:glycerol-3-phosphate acyltransferase (C18:1), encoded by WP_047195885.1.
- 1-octadec-11-enoyl-sn-glycerol 3-phosphate + Cis-octadec-11-enoyl-[acyl-carrier protein] (n-C18:1) -> Acyl carrier protein + 1,2-dioctadec-11-enoyl-sn-glycerol 3-phosphate in the cytosol. 1-octadec-7-enoyl-sn-glycerol 3-phosphate O-acyltransferase (n-C18:1) (EC 2.3.1.51), encoded by WP_047193877.1 or WP_047195844.1 or WP_047196547.1 or WP_083438093.1.
- CTP + H+ + 1,2-dioctadec-11-enoyl-sn-glycerol 3-phosphate -> CDP-1,2-dioctadec-11-enoylglycerol + Diphosphate in the cytosol. CDP-diacylglycerol synthetase (n-C18:1) (EC 2.7.7.41), encoded by WP_047193876.1 or WP_047194742.1.
- CDP-1,2-dioctadec-11-enoylglycerol + Glycerol 3-phosphate -> CMP + H+ + Phosphatidylglycerophosphate (dioctadec-11-enoyl, n-C18:1) in the cytosol. Phosphatidylglycerol synthase (n-C18:1) (EC 2.7.8.5), encoded by WP_047194539.1.
- H2O + Phosphatidylglycerophosphate (dioctadec-11-enoyl, n-C18:1) -> Phosphatidylglycerol (dioctadec-11-enoyl, n-C18:1) + Phosphate in the cytosol. Phosphatidylglycerol phosphate phosphatase (n-C18:1) (EC 3.1.3.27), encoded by WP_047193195.1.
- CDP-1,2-dioctadec-11-enoylglycerol + L-Serine -> CMP + H+ + Phosphatidylserine (dioctadec-11-enoyl, n-C18:1) in the cytosol. Phosphatidylserine syntase (n-C18:1) (EC 2.7.8.8), encoded by WP_047194353.1.
- H+ + Phosphatidylserine (dioctadec-11-enoyl, n-C18:1) -> CO2 + Phosphatidylethanolamine (dioctadec-11-enoyl, n-C18:1) in the cytosol. Phosphatidylserine decarboxylase (n-C18:1) (EC 4.1.1.65), encoded by WP_047193533.1.
- H2O + Octadecanoyl-phosphate (n-C18:1) -> 2 H+ + Octadecenoate (n-C18:1) + Phosphate in the cytosol. Acylphosphatase (C18:1), encoded by WP_047197113.1.
- 2-Acyl-sn-glycero-3-phosphoethanolamine (n-C18:1) + ATP + Octadecenoate (n-C18:1) -> AMP + Phosphatidylethanolamine (dioctadec-11-enoyl, n-C18:1) + Diphosphate in the cytosol. 2-acyl-glycerophospho-ethanolamine acyltransferase (n-C18:1), encoded by WP_047197103.1.
- 2-Acyl-sn-glycero-3-phosphoglycerol (n-C18:1) + ATP + Octadecenoate (n-C18:1) -> AMP + Phosphatidylglycerol (dioctadec-11-enoyl, n-C18:1) + Diphosphate in the cytosol. 2-acyl-glycerophospho-glycerol acyltransferase (n-C18:1), encoded by WP_047197103.1.
- Sn-Glycero-3-phosphocholine + H2O -> Choline + Glycerol 3-phosphate + H+ in the cytosol. Glycerophosphodiester phosphodiesterase (Glycerophosphocholine) (EC 3.1.4.46), encoded by WP_047193884.1.
- Glycerol 3-phosphate + NAD+ <-> Dihydroxyacetone phosphate + H+ + NADH in the cytosol. Glycerol-3-phosphate dehydrogenase (NAD) (EC 1.1.1.94), encoded by WP_047193790.1 or WP_047195380.1.
- Dihydroxyacetone phosphate + H+ + NADPH -> Glycerol 3-phosphate + NADP+ in the cytosol. Glycerol-3-phosphate dehydrogenase (NADP) (EC 1.1.1.94), encoded by WP_047193790.1.
- Glycerol 3-phosphate + Menaquinone 7 -> Dihydroxyacetone phosphate + Menaquinol 7 in the cytosol. Glycerol 3 phosphate dehydrogenase  menaquinone 7, encoded by WP_047198285.1.
- Glycerophosphoserine + H2O -> Glycerol 3-phosphate + H+ + L-Serine in the cytosol. Glycerophosphodiester phosphodiesterase (Glycerophosphoserine) (EC 3.1.4.46), encoded by WP_047193884.1.
- Glycerophosphoglycerol + H2O -> Glycerol + Glycerol 3-phosphate + H+ in the cytosol. Glycerophosphodiester phosphodiesterase (Glycerophosphoglycerol) (EC 3.1.4.46), encoded by WP_047193884.1.
- Sn-Glycero-3-phospho-1-inositol + H2O -> Glycerol 3-phosphate + H+ + Myo-Inositol in the cytosol. Glycerophosphodiester phosphodiesterase (Glycerophosphoinositol) (EC 3.1.4.44), encoded by WP_047193884.1.
- 2-dodecanoyl-sn-glycerol 3-phosphate + H2O -> Dodecanoate (n-C12:0) + Glycerol 3-phosphate + 2 H+ in the cytosol. Lysophospholipase L2 (2-acylglycerophosphotidate, n-C12:0) (EC 3.1.1.5), no gene assigned.
- 2-tetradecanoyl-sn-glycerol 3-phosphate + H2O -> Glycerol 3-phosphate + 2 H+ + Tetradecanoate (n-C14:0) in the cytosol. Lysophospholipase L2 (2-acylglycerophosphotidate, n-C14:0) (EC 3.1.1.5), no gene assigned.
- 2-tetradec-7-enoyl-sn-glycerol 3-phosphate + H2O -> Glycerol 3-phosphate + 2 H+ + Tetradecenoate (n-C14:1) in the cytosol. Lysophospholipase L2 (2-acylglycerophosphotidate, n-C14:1) (EC 3.1.1.5), no gene assigned.
- 2-hexadecanoyl-sn-glycerol 3-phosphate + H2O -> Glycerol 3-phosphate + 2 H+ + Hexadecanoate (n-C16:0) in the cytosol. Lysophospholipase L2 (2-acylglycerophosphotidate, n-C16:0) (EC 3.1.1.5), no gene assigned.
- 2-hexadec-9-enoyl-sn-glycerol 3-phosphate + H2O -> Glycerol 3-phosphate + 2 H+ + Hexadecenoate (n-C16:1) in the cytosol. Lysophospholipase L2 (2-acylglycerophosphotidate, n-C16:1), no gene assigned.
- 2-octadecanoyl-sn-glycerol 3-phosphate + H2O -> Glycerol 3-phosphate + 2 H+ + Octadecanoate (n-C18:0) in the cytosol. Lysophospholipase L2 (2-acylglycerophosphotidate, n-C18:0) (EC 3.1.1.5), no gene assigned.
- 2-octadec-11-enoyl-sn-glycerol 3-phosphate + H2O -> Glycerol 3-phosphate + 2 H+ + Octadecenoate (n-C18:1) in the cytosol. Lysophospholipase L2 (2-acylglycerophosphotidate, n-C18:1), no gene assigned.
- 2-Acyl-sn-glycero-3-phosphoethanolamine (n-C16:0) + H2O -> Sn-Glycero-3-phosphoethanolamine + H+ + Hexadecanoate (n-C16:0) in the cytosol. Lysophospholipase L2 (2-acylglycerophosphoethanolamine, n-C16:0) (EC 3.1.1.5), encoded by WP_047193174.1.
- Sn-Glycero-3-phosphoethanolamine + H2O -> Ethanolamine + Glycerol 3-phosphate + H+ in the cytosol. Glycerophosphodiester phosphodiesterase (Glycerophosphoethanolamine) (EC 3.1.4.46), encoded by WP_047193884.1 or WP_047195165.1.

Subsystem: Glycerophospholipid metabolism